One subsystem of Model Exported from COBRA Toolbox (emilpaulitz/PCM), a genome-scale metabolic model of an organism or community that the file does not name: 3 reactions and 3 genes.

1. 13-lipoperoxidase, EC 1.13.11.12
   O2, oxygen [chloroplast] + [FA0101] FA 18:3(9Z,12Z,15Z) [chloroplastMembrane] + 0.381259 prot_G00198 [chloroplast] -> [FA0200] FA 18:3;O2 [(9Z,11E,15Z)-(13S)-Hydroperoxyoctadeca-9,11,15-trienoate] [chloroplastMembrane]
   Genes: ATYo_0_1G60310
   Rhea 34495, 34496; KEGG R07869; MetaNetX MNXR111452

2. 13-lipoperoxidase, EC 1.13.11.12
   O2, oxygen [chloroplast] + [FA0101] FA 18:3(9Z,12Z,15Z) [chloroplastMembrane] + 0.382214 prot_G00169 [chloroplast] -> [FA0200] FA 18:3;O2 [(9Z,11E,15Z)-(13S)-Hydroperoxyoctadeca-9,11,15-trienoate] [chloroplastMembrane]
   Genes: ATYo_0_1G65020
   Rhea 34495, 34496; KEGG R07869; MetaNetX MNXR111452

3. 13-lipoperoxidase, EC 1.13.11.12
   O2, oxygen [chloroplast] + [FA0101] FA 18:3(9Z,12Z,15Z) [chloroplastMembrane] + 0.372339 prot_G00791 [chloroplast] -> [FA0200] FA 18:3;O2 [(9Z,11E,15Z)-(13S)-Hydroperoxyoctadeca-9,11,15-trienoate] [chloroplastMembrane]
   Genes: ATYo_0_3G41050
   Rhea 34495, 34496; KEGG R07869; MetaNetX MNXR111452

Genes: ATYo_0_1G60310, ATYo_0_1G65020, ATYo_0_3G41050

Subsystem: MetaCyc:traumatin and (Z)-3-hexen-1-yl acetate biosynthesis